One subsystem of Lactobacillus reuteri lpuph (Tjmoutinho/Lactobacillus), a genome-scale metabolic model of Limosilactobacillus reuteri subsp. murium: 7 reactions and 4 genes.
The model file names no subsystems; reactions are grouped by the subsystem or pathway that their identifiers have in BiGG, VMH, KEGG or MetaCyc, so a group may be only a fragment of its pathway.

- ATP + L-Lysine + UDP-N-acetylmuramoyl-L-alanyl-D-glutamate <=> ADP + Phosphate + H+ + UDP-N-acetylmuramoyl-L-alanyl-D-glutamyl-L-lysine in the cytosol. UDP-N-acetylmuramoyl-L-alanyl-D-glutamate:L-lysine gamma-ligase (ADP-forming) (EC 6.3.2.7), encoded by 863368_._3_._peg_._408.
- H2O + Bactoprenyl diphosphate => Phosphate + 2 H+ + Undecaprenylphosphate in the cytosol. Undecaprenyl-diphosphate phosphohydrolase (EC 3.6.1.27), no gene assigned.
- Undecaprenylphosphate + UDPMurAc(oyl-L-Ala-D-gamma-Glu-L-Lys-D-Ala-D-Ala) <=> UMP + MurAc(oyl-L-Ala-D-gamma-Glu-L-Lys-D-Ala-D-Ala)-diphospho- undecaprenol in the cytosol. UDPMurAc(oyl-L-Ala-D-gamma-Glu-L-Lys-D-Ala-D-Ala):undecaprenyl-phosphate phospho-N-acetylmuramoyl-pentapeptide-transferase (EC 2.7.8.13), encoded by 863368_._3_._peg_._1987.
- Undecaprenylphosphate + UDP-N-acetylmuramoyl-L-alanyl-D-glutamyl-6-carboxy-L-lysyl-D-alanyl- D-alanine <=> UMP + Undecaprenyl-diphospho-N-acetylmuramoyl-L-alanyl-D-glutamyl-meso-2-6-diaminopimeloyl-D-alanyl-D-alanine in the cytosol. UDP-N-acetylmuramoyl-L-alanyl-gamma-D-glutamyl-meso-2,6-diaminopimeloyl-D-alanyl-D-alanine:undecaprenyl-phosphate phospho-N-acetylmuramoyl-pentapeptide-transferase (EC 2.7.8.13), encoded by 863368_._3_._peg_._1987.
- UDP-N-acetylglucosamine + Undecaprenyl-diphospho-N-acetylmuramoyl-L-alanyl-D-glutamyl-meso-2-6-diaminopimeloyl-D-alanyl-D-alanine <=> UDP + Undecaprenyl-diphospho-N-acetylmuramoyl--N-acetylglucosamine-L-ala-D-glu-meso-2-6-diaminopimeloyl-D-ala-D-ala in the cytosol. UDP-N-acetyl-D-glucosamine:undecaprenyl-diphospho-N-acetylmuramoyl-L-alanyl-gamma-D-glutamyl-meso-2,6-diaminopimeloyl-D-alanyl-D-alanine 4-beta-N-acetylglucosaminlytransferase (EC 2.4.1.227), encoded by 863368_._3_._peg_._1989.
- UDP-N-acetylglucosamine + MurAc(oyl-L-Ala-D-gamma-Glu-L-Lys-D-Ala-D-Ala)-diphospho- undecaprenol <=> UDP + Undecaprenyl-diphospho-N-acetylmuramoyl-(N-acetylglucosamine)-L-alanyl-gamma-D-glutamyl-L-lysyl-D-alanyl-D-alanine in the cytosol. UDP-N-acetyl-D-glucosamine:N-acetyl-alpha-D-muramyl(oyl-L-Ala-gamma-D-Glu-L-Lys-D-Ala-D-Ala)-diphosphoundecaprenol 4-beta-N-acetylglucosaminlytransferase (EC 2.4.1.227), encoded by 863368_._3_._peg_._1989.
- ATP + NH3 + Undecaprenyl-diphospho-N-acetylmuramoyl-(N-acetylglucosamine)-L-alanyl-gamma-D-glutamyl-L-lysyl-D-alanyl-D-alanine => ADP + Phosphate + H+ + Undecaprenyl-diphospho-N-acetylmuramoyl-(N-acetylglucosamine)-L-alanyl-D-isoglutaminyl-L-lysyl-D-alanyl-D-alanine in the cytosol. Undecaprenyl-diphospho-N-acetylmuramoyl-(N-acetylglucosamine)-L-alanyl-gamma-D-glutamyl-L-lysyl-D-alanyl-D-alanine:ammonia ligase (ADP-forming) (EC 6.3.5.-), encoded by 863368_._3_._peg_._401.

Genes: 863368_._3_._peg_._1989, 863368_._3_._peg_._1987, 863368_._3_._peg_._408, 863368_._3_._peg_._401

Subsystem: Peptidoglycan biosynthesis